One subsystem of AAA278O22Balanced (celawson87/reverseEcology), a genome-scale metabolic model of an organism or community that the file does not name: 28 reactions and 3 genes.

reaction | equation | compartment | EC | gene rule | PMID
3-Oxooctodecanoyl-ACP:malonyl-[acyl-carrier-protein] C-acyltransferase (decarboxylating) | H+ + hexadecanoyl-acp + Malonyl-acyl-carrierprotein- → ACP + CO2 + 3-Oxooctodecanoyl-ACP | cytoplasm | 2.3.1.0 | kb|g.236177.CDS.663 and kb|g.236177.CDS.665 | -
CoA:apo-[acyl-carrier-protein] pantetheinephosphotransferase | CoA + apo-ACP ⇌ ACP + Adenosine 3-5-bisphosphate | cytoplasm | 2.7.8.7 | kb|g.236177.CDS.709 | -
acetyl-CoA:[acyl-carrier-protein] S-acetyltransferase | Acetyl-CoA + ACP ⇌ CoA + Acetyl-ACP | cytoplasm | 2.3.1.179, 2.3.1.180, 2.3.1.38, 2.3.1.41, 2.3.1.85, 2.3.1.86 | kb|g.236177.CDS.663 and kb|g.236177.CDS.665 | -
Acyl-[acyl-carrier-protein]:malonyl-[acyl-carrier-protein] | H+ + Malonyl-acyl-carrierprotein- + Acetyl-ACP → ACP + CO2 + Acetoacetyl-ACP | cytoplasm | 2.3.1.41, 2.3.1.85, 2.3.1.86, 2.3.1.179, 2.3.1.180 | kb|g.236177.CDS.663 and kb|g.236177.CDS.665 | -
butyryl-[acyl-carrier protein]:malonyl-[acyl-carrier-protein] | H+ + Malonyl-acyl-carrierprotein- + Butyryl-ACP → ACP + CO2 + 3-Oxohexanoyl-[acp] | cytoplasm | 2.3.1.41, 2.3.1.85, 2.3.1.86, 2.3.1.179, 2.3.1.180 | kb|g.236177.CDS.663 and kb|g.236177.CDS.665 | -
hexanoyl-[acyl-carrier protein]:malonyl-[acyl-carrier-protein] | H+ + Malonyl-acyl-carrierprotein- + Hexanoyl-ACP → ACP + CO2 + 3-oxooctanoyl-acp | cytoplasm | 2.3.1.41, 2.3.1.85, 2.3.1.86, 2.3.1.179, 2.3.1.180 | kb|g.236177.CDS.663 and kb|g.236177.CDS.665 | -
9-methyl-decanoyl-ACP:malonyl-[acyl-carrier-protein] C-acyltransferase (decarboxylating) | H+ + Malonyl-acyl-carrierprotein- + 9-methyl-decanoyl-ACP → ACP + CO2 + 11-methyl-3-oxo-dodecanoyl-ACP | cytoplasm | 2.3.1.0 | kb|g.236177.CDS.663 and kb|g.236177.CDS.665 | -
4-methyl-hexanoyl-ACP:malonyl-[acyl-carrier-protein] C-acyltransferase (decarboxylating) | H+ + Malonyl-acyl-carrierprotein- + 4-methyl-hexanoyl-ACP → ACP + CO2 + 6-methyl-3-oxo-octanoyl-ACP | cytoplasm | 2.3.1.0 | kb|g.236177.CDS.663 and kb|g.236177.CDS.665 | -
4-methyl-3-oxo-hexanoyl-ACP:malonyl-[acyl-carrier-protein] C-acyltransferase (decarboxylating) | H+ + Malonyl-acyl-carrierprotein- + 2-methylbutyryl-ACP → ACP + CO2 + 4-methyl-3-oxo-hexanoyl-ACP | cytoplasm | 2.3.1.0 | kb|g.236177.CDS.663 and kb|g.236177.CDS.665 | -
6-methyl-octanoyl-ACP:malonyl-[acyl-carrier-protein] C-acyltransferase (decarboxylating) | H+ + Malonyl-acyl-carrierprotein- + 6-methyl-octanoyl-ACP → ACP + CO2 + 8-methyl-3-oxo-decanoyl-ACP | cytoplasm | 2.3.1.0 | kb|g.236177.CDS.663 and kb|g.236177.CDS.665 | -
6-methyl-heptanoyl-ACP:malonyl-[acyl-carrier-protein] C-acyltransferase (decarboxylating) | H+ + Malonyl-acyl-carrierprotein- + 6-methyl-heptanoyl-ACP → ACP + CO2 + 8-methyl-3-oxo-nonanoyl-ACP | cytoplasm | 2.3.1.0 | kb|g.236177.CDS.663 and kb|g.236177.CDS.665 | -
8-methyl-nonanoyl-ACP:malonyl-[acyl-carrier-protein] C-acyltransferase (decarboxylating) | H+ + Malonyl-acyl-carrierprotein- + 8-methyl-nonanoyl-ACP → ACP + 10-methyl-3-oxo-undecanoyl-ACP + CO2 | cytoplasm | 2.3.1.0 | kb|g.236177.CDS.663 and kb|g.236177.CDS.665 | -
7-methyl-octanoyl-ACP:malonyl-[acyl-carrier-protein] C-acyltransferase (decarboxylating) | H+ + Malonyl-acyl-carrierprotein- + 7-methyl-octanoyl-ACP → ACP + CO2 + 9-methyl-3-oxo-decanoyl-ACP | cytoplasm | 2.3.1.0 | kb|g.236177.CDS.663 and kb|g.236177.CDS.665 | -
dodecanoyl-[acyl-carrier-protein]:malonyl-[acyl-carrier-protein] | H+ + Malonyl-acyl-carrierprotein- + Dodecanoyl-ACP → ACP + CO2 + 3-oxotetradecanoyl-acp | cytoplasm | 2.3.1.41, 2.3.1.85, 2.3.1.86, 2.3.1.179, 2.3.1.180 | kb|g.236177.CDS.663 and kb|g.236177.CDS.665 | -
4-methyl-pentanoyl-ACP:malonyl-[acyl-carrier-protein] C-acyltransferase (decarboxylating) | H+ + Malonyl-acyl-carrierprotein- + 4-methyl-pentanoyl-ACP → ACP + CO2 + 6-methyl-3-oxo-heptanoyl-ACP | cytoplasm | 2.3.1.0 | kb|g.236177.CDS.663 and kb|g.236177.CDS.665 | -
Decanoyl-[acyl-carrier protein]:malonyl-[acyl-carrier-protein] | H+ + Malonyl-acyl-carrierprotein- + Decanoyl-ACP → ACP + CO2 + 3-oxododecanoyl-acp | cytoplasm | 2.3.1.41, 2.3.1.85, 2.3.1.86, 2.3.1.179, 2.3.1.180 | kb|g.236177.CDS.663 and kb|g.236177.CDS.665 | -
Tetradecanoyl-[acyl-carrier protein]:malonyl-[acyl-carrier-protein] | H+ + Malonyl-acyl-carrierprotein- + Myristoyl-ACP → ACP + CO2 + 3-oxohexadecanoyl-acp | cytoplasm | 2.3.1.41, 2.3.1.85, 2.3.1.86, 2.3.1.179, 2.3.1.180 | kb|g.236177.CDS.663 and kb|g.236177.CDS.665 | -
5-methyl-hexanoyl-ACP:malonyl-[acyl-carrier-protein] C-acyltransferase (decarboxylating) | H+ + Malonyl-acyl-carrierprotein- + 5-methyl-hexanoyl-ACP → ACP + CO2 + 7-methyl-3-oxo-octanoyl-ACP | cytoplasm | 2.3.1.0 | kb|g.236177.CDS.663 and kb|g.236177.CDS.665 | -
12-methyl-tridecanoyl-ACP:malonyl-[acyl-carrier-protein] C-acyltransferase (decarboxylating) | H+ + Malonyl-acyl-carrierprotein- + 12-methyl-tridecanoyl-ACP → ACP + CO2 + 14-methyl-3-oxo-pentadecanoyl-ACP | cytoplasm | 2.3.1.0 | kb|g.236177.CDS.663 and kb|g.236177.CDS.665 | -
8-methyl-decanoyl-ACP:malonyl-[acyl-carrier-protein] C-acyltransferase (decarboxylating) | H+ + Malonyl-acyl-carrierprotein- + 8-methyl-decanoyl-ACP → ACP + CO2 + 10-methyl-3-oxo-dodecanoyl-ACP | cytoplasm | 2.3.1.0 | kb|g.236177.CDS.663 and kb|g.236177.CDS.665 | -
11-methyl-dodecanoyl-ACP:malonyl-[acyl-carrier-protein] C-acyltransferase (decarboxylating) | H+ + Malonyl-acyl-carrierprotein- + 11-methyl-dodecanoyl-ACP → ACP + CO2 + 13-methyl-3-oxo-tetra-decanoyl-ACP | cytoplasm | 2.3.1.0 | kb|g.236177.CDS.663 and kb|g.236177.CDS.665 | -
10-methyl-undecanoyl-ACP:malonyl-[acyl-carrier-protein] C-acyltransferase (decarboxylating) | H+ + 10-methyl-undecanoyl-ACP + Malonyl-acyl-carrierprotein- → ACP + CO2 + 12-methyl-3-oxo-tridecanoyl-ACP | cytoplasm | 2.3.1.0 | kb|g.236177.CDS.663 and kb|g.236177.CDS.665 | -
2-methylpropionyl-ACP:malonyl-[acyl-carrier-protein] C-acyltransferase (decarboxylating) | H+ + isobutyryl-ACP + Malonyl-acyl-carrierprotein- → ACP + CO2 + 4-methyl-3-oxo-pentanoyl-ACP | cytoplasm | 2.3.1.0 | kb|g.236177.CDS.663 and kb|g.236177.CDS.665 | -
13-methyl-tetra-decanoyl-ACP:malonyl-[acyl-carrier-protein] C-acyltransferase (decarboxylating) | H+ + Malonyl-acyl-carrierprotein- + 13-methyl-tetra-decanoyl-ACP → ACP + CO2 + 15-methyl-3-oxo-hexa-decanoyl-ACP | cytoplasm | 2.3.1.0 | kb|g.236177.CDS.663 and kb|g.236177.CDS.665 | -
10-methyl-dodecanoyl-ACP:malonyl-[acyl-carrier-protein] C-acyltransferase (decarboxylating) | H+ + Malonyl-acyl-carrierprotein- + 10-methyl-dodecanoyl-ACP → ACP + CO2 + 12-methyl-3-oxo-tetra-decanoyl-ACP | cytoplasm | 2.3.1.0 | kb|g.236177.CDS.663 and kb|g.236177.CDS.665 | -
12-methyl-tetra-decanoyl-ACP:malonyl-[acyl-carrier-protein] C-acyltransferase (decarboxylating) | H+ + Malonyl-acyl-carrierprotein- + 12-methyl-tetra-decanoyl-ACP → ACP + CO2 + 14-methyl-3-oxo-hexa-decanoyl-ACP | cytoplasm | 2.3.1.0 | kb|g.236177.CDS.663 and kb|g.236177.CDS.665 | -
3-methylbutanoyl-ACP:malonyl-[acyl-carrier-protein] C-acyltransferase (decarboxylating) | H+ + Malonyl-acyl-carrierprotein- + isovaleryl-ACP → ACP + CO2 + 5-methyl-3-oxo-hexanoyl-ACP | cytoplasm | 2.3.1.0 | kb|g.236177.CDS.663 and kb|g.236177.CDS.665 | -
Octanoyl-[acyl-carrier protein]:malonyl-[acyl-carrier-protein] | H+ + Malonyl-acyl-carrierprotein- + Octanoyl-ACP → ACP + CO2 + 3-oxodecanoyl-acp | cytoplasm | 2.3.1.41, 2.3.1.85, 2.3.1.86, 2.3.1.179, 2.3.1.180 | kb|g.236177.CDS.663 and kb|g.236177.CDS.665 | -

Genes: kb|g.236177.CDS.663, kb|g.236177.CDS.665, kb|g.236177.CDS.709

Subsystem: Fatty Acid Biosynthesis FASII